1950488.0 (lanl/friendlyNets): genome-scale metabolic model of Bacteroidales bacterium UBA3543
File 1950488.0.xml in the GitHub repository lanl/friendlyNets.

The model has 1046 reactions, 1025 metabolites and 592 genes. Metabolites by compartment: cytosol 927, extracellular space 98.
The model file names no subsystems; reactions are grouped by the subsystem or pathway that their identifiers have in BiGG, VMH, KEGG or MetaCyc, so a group may be only a fragment of its pathway.

Subsystems (reactions, genes):
- Reactions with no subsystem: 210, 145
- Transport: 107, 57
- Exchange and demand reactions: 101, 0
- Purine metabolism: 53, 32
- Pyrimidine metabolism: 46, 20
- Glycine, serine and threonine metabolism: 21, 29
- Lipopolysaccharide biosynthesis: 20, 13
- Valine, leucine and isoleucine degradation: 18, 11
- Arginine and proline metabolism: 18, 11
- Fatty acid biosynthesis: 17, 10
- Phenylalanine, tyrosine and tryptophan biosynthesis: 17, 13
- Terpenoid backbone biosynthesis: 16, 7
- Porphyrin and chlorophyll metabolism: 16, 2
- Fatty acid elongation: 15, 2
- Alanine, aspartate and glutamate metabolism: 15, 34
- Glycolysis / Gluconeogenesis: 14, 26
- Folate biosynthesis: 13, 11
- Pentose and glucuronate interconversions: 13, 12
- Histidine metabolism: 12, 12
- Lysine biosynthesis: 11, 12
- Valine, leucine and isoleucine biosynthesis: 11, 18
- Nicotinate and nicotinamide metabolism: 11, 9
- Pentose phosphate pathway: 11, 15
- Ubiquinone and other terpenoid-quinone biosynthesis: 11, 7
- Cysteine and methionine metabolism: 10, 12
- Starch and sucrose metabolism: 10, 15
- Riboflavin metabolism: 10, 5
- Fatty Acid Degradation: 10, 3
- One carbon pool by folate: 9, 9
- Vitamin B6 metabolism: 9, 6
- Amino sugar and nucleotide sugar metabolism: 9, 6
- Fructose and mannose metabolism: 9, 8
- Pantothenate and CoA biosynthesis: 8, 6
- Citrate cycle (TCA cycle): 8, 9
- Propanoate metabolism: 7, 15
- Galactose metabolism: 7, 8
- Pyruvate metabolism: 7, 9
- Glyoxylate and dicarboxylate metabolism: 6, 6
- Peptidoglycan biosynthesis: 6, 7
- Streptomycin biosynthesis: 5, 10
- Thiamine metabolism: 5, 5
- superpathway of chorismate metabolism: 4, 2
- Methane metabolism: 4, 5
- Carbon fixation in photosynthetic organisms: 4, 5
- Butanoate metabolism: 4, 7
- Lysine degradation: 4, 4
- cyanophycin metabolism: 4, 2
- Carotenoid biosynthesis: 3, 1
- Phenylalanine metabolism: 3, 8
- Glycerophospholipid metabolism: 3, 2
- Glutathione metabolism: 3, 5
- Glycerolipid metabolism: 3, 6
- biotin biosynthesis I: 3, 3
- ubiquinol-8 biosynthesis (eukaryotic): 3, 0
- superpathway of branched chain amino acid biosynthesis: 3, 0
- mevalonate pathway III (archaea): 3, 0
- glycerol-3-phosphate to cytochrome bo oxidase electron transfer: 2, 1
- Taurine and hypotaurine metabolism: 2, 3
- 2-deoxy-D-glucose 6-phosphate degradation: 2, 2
- Sulfur metabolism: 2, 2
- Lipid A-core biosynthesis (E. coli K-12): 2, 1
- ATP biosynthesis: 2, 13
- D-Alanine metabolism: 2, 4
- aerobic respiration I (cytochrome c): 2, 4
- Synthesis and degradation of ketone bodies: 2, 2
- long-chain fatty acid activation: 2, 3
- UDP-N-acetylmuramoyl-pentapeptide biosynthesis III (meso-diaminopimelate containing): 2, 0
- L-histidine degradation II: 2, 0
- Biosynthesis of siderophore group nonribosomal peptides: 1, 2
- superpathway of (Kdo)2-lipid A biosynthesis: 1, 3
- D-arabinose degradation II: 1, 1
- Cyanoamino acid metabolism: 1, 1
- L-lysine biosynthesis I: 1, 1
- glycerol degradation I: 1, 1
- L-idonate degradation: 1, 1
- superoxide radicals degradation: 1, 1
- choline-O-sulfate degradation: 1, 3
- Tyrosine metabolism: 1, 1
- superpathway of methylglyoxal degradation: 1, 1
- fructoselysine and psicoselysine degradation: 1, 1
- Selenocompound metabolism: 1, 1
- pyruvate to cytochrome bo oxidase electron transfer: 1, 1
- Caprolactam degradation: 1, 1
- trehalose biosynthesis I: 1, 1
- D-Glutamine and D-glutamate metabolism: 1, 1
- beta-Alanine metabolism: 1, 1
- Aminobenzoate degradation: 1, 2
- superpathway of histidine, purine, and pyrimidine biosynthesis: 1, 1
- muropeptide degradation: 1, 1
- sedoheptulose bisphosphate bypass: 1, 3
- enterobacterial common antigen biosynthesis: 1, 1
- methanogenesis from trimethylamine: 1, 1
- thiamine diphosphate biosynthesis I (E. coli): 1, 2
- thiazole biosynthesis II (aerobic bacteria): 1, 1
- pyruvate fermentation to acetate and lactate I: 1, 1
- methylerythritol phosphate pathway I: 1, 1
- UDP-N-acetyl-beta-L-fucosamine biosynthesis: 1, 1
- lipoate biosynthesis and incorporation III (Bacillus): 1, 1
- glycogen degradation I: 1, 3
- Nitrogen metabolism: 1, 0
- Tryptophan metabolism: 1, 0
- L-lysine degradation VII: 1, 0
- rubber biosynthesis: 1, 0
- Biotin metabolism: 1, 0
- pyridoxal 5'-phosphate biosynthesis II: 1, 0
- L-histidine degradation V: 1, 0
- mixed acid fermentation: 1, 0

Biomass reaction biomass: 0.00280616 Heme + 0.00280616 Siroheme + 0.00280616 Spermidine + 0.0311453 phosphatidylethanolamine dioctadecanoyl + 0.0311453 Phosphatidylglycerol dioctadecanoyl + 0.00280616 Mn2+ + 0.00280616 Co2+ + 0.00280616 Cu2+ + 0.0250106 core oligosaccharide lipid A + 0.00280616 Ca2+ + 0.0311453 Stearoylcardiolipin (B. subtilis) + 0.00280616 Calomide + 0.00280616 Tetrahydrofolate + 0.00280616 Ubiquinone-8 + 0.00280616 Fe2+ + 0.0250106 Peptidoglycan polymer (n subunits) + 0.00280616 Menaquinone 8 + 0.00280616 Riboflavin + 0.00280616 NAD + 40.1102 ATP + 0.219088 L-Glutamate + 0.0908319 UTP + 0.00280616 FMN + 0.00280616 CoA + 0.00280616 Sulfate + 0.427934 L-Alanine + DNA replication + 0.00280616 Zn2+ + 0.211073 L-Threonine + 0.00280616 10-Formyltetrahydrofolate + 0.00280616 Pyridoxal phosphate + 0.00280616 BIOT + 0.00280616 ACP + 0.246697 L-Arginine + 0.00280616 S-Adenosyl-L-methionine + 0.0157642 TTP + Protein biosynthesis + 0.135407 GTP + 0.375389 L-Leucine + 0.00280616 GSH + 0.200831 L-Aspartate + 0.184355 L-Proline + 0.0841036 CTP + 0.00280616 2-Demethylmenaquinone 8 + 0.241799 L-Isoleucine + 0.219088 L-Glutamine + 0.00280616 NADP + 0.00280616 5-Methyltetrahydrofolate + 0.50987 Glycine + 0.154519 L-Phenylalanine + RNA transcription + 0.00280616 Putrescine + 0.0162769 dCTP + 0.200831 L-Asparagine + 0.127801 L-Methionine + 0.00280616 UDP-N-acetylglucosamine + 0.0157642 dATP + 0.00280616 Cl- + 0.352233 L-Valine + 0.0250106 Bactoprenyl diphosphate + 0.120677 L-Tyrosine + 0.0472019 L-Tryptophan + 0.0162769 dGTP + 0.00280616 fe3 + 0.0761465 L-Cysteine + 0.00280616 TPP + 0.0792636 L-Histidine + 35.5403 H2O + 0.00280616 FAD + 0.179456 L-Serine + 0.00280616 K+ + 0.285438 L-Lysine + 0.00280616 Mg => Biomass + 0.00280616 Dimethylbenzimidazole + 0.00280616 apo-ACP + 40 ADP + 40 H+ + 0.4846 PPi + 39.9972 Phosphate + 0.0250106 Peptidoglycan polymer (n-1 subunits) + 0.00280616 Cobinamide